4 hydroxyphenylacetate catabolism in an organism or community that the file does not name
Subsystem of NT5008 (franciscozorrilla/melanie_screen_GEMs), a genome-scale metabolic model of an organism or community that the file does not name. It holds 8 reactions and 1 gene.
The model file names no subsystems; reactions are grouped by the subsystem or pathway that their identifiers have in BiGG, VMH, KEGG or MetaCyc, so a group may be only a fragment of its pathway.

reaction | equation | compartment | EC | gene rule | PMID
4 hydroxyphenylacetate 3 monooxygenase FADH2 | FADH2 + O2 + 4-Hydroxyphenylacetate → FAD + H2O + 3-4-Dihydroxyphenylacetate | cytosol | 1.14.14.9 | - | -
3 4 dihydroxyphenylacetate 2 3 dioxygenase | O2 + 3-4-Dihydroxyphenylacetate → H+ + 2-Hydroxy-5-carboxymethylmuconate-Semialdehyde | cytosol | 1.13.11.15 | - | -
4 carboxy 2 hydroxymuconate 6 semialdehyde dehydrogenase | H2O + NAD+ + 2-Hydroxy-5-carboxymethylmuconate-Semialdehyde → 2 H+ + NADH + 5-Carboxymethyl-2-hydroxymuconate | cytosol | 1.2.1.60 | - | -
5 carboxymethyl 2 hydroxymuconate delta isomerase | 5-Carboxymethyl-2-hydroxymuconate → 5-Carboxy-2-oxohept-3-enedioate | cytosol | 5.3.3.10 | - | -
5 carboxy 2 oxohept 3 enedioate decarboxylation | H+ + 5-Carboxy-2-oxohept-3-enedioate → CO2 + 2-Hydroxyhepta-2-4-dienedioate | cytosol | - | NZ_AAXG02000012_1_51 | -
2hh24dd hydratase | H2O + 2-Hydroxyhepta-2-4-dienedioate → 4-Hydroxy-2-ketopimelate | cytosol | - | - | -
4h2kpi Lyase | 4-Hydroxy-2-ketopimelate → Pyruvate + Succinic semialdehyde | cytosol | 4.1.2.52 | - | -
4 hydroxyphenylacetate 3 monooxygenase nadh | H+ + NADH + O2 + 4-Hydroxyphenylacetate → H2O + NAD+ + 3-4-Dihydroxyphenylacetate | cytosol | 1.14.14.9 | - | -